Fatty acid degradation - Helicobacter pylori Aklavik117
KEGG pathway hpya00071
Organism: Helicobacter pylori Aklavik117 (Prokaryotes > Bacteria > Campylobacterota > Helicobacter)
Projected from a reference pathway through KEGG orthologs, so not all of it need apply to this organism.
Class: Metabolism > Lipid metabolism

Reactions
3-Oxohexanoyl-CoA <=> Butanoyl-CoA + Acetyl-CoA. Acetyl-CoA + Butanoyl-CoA <=> CoA + 3-Oxohexanoyl-CoA (R01177, EC 2.3.1.9). Catalysed by acetyl-CoA C-acetyltransferase: HPAKL117_03260.
Acetoacetyl-CoA <=> Acetyl-CoA. 2 Acetyl-CoA <=> CoA + Acetoacetyl-CoA (R00238, EC 2.3.1.9). Catalysed by acetyl-CoA C-acetyltransferase: HPAKL117_03260.
